Peptidoglycan biosynthesis in Bifidobacterium eulemuris
Subsystem of 1765219.0 (lanl/friendlyNets), a genome-scale metabolic model of Bifidobacterium eulemuris. It holds 8 reactions and 7 genes.
The model file names no subsystems; reactions are grouped by the subsystem or pathway that their identifiers have in BiGG, VMH, KEGG or MetaCyc, so a group may be only a fragment of its pathway.

reaction | equation | compartment | EC | gene rule | PMID
UDP-N-acetylmuramoyl-L-alanyl-D-glutamate:L-lysine gamma-ligase (ADP-forming) | L-Lysine + UDP-N-acetylmuramoyl-L-alanyl-D-glutamate + ATP → UDP-N-acetylmuramoyl-L-alanyl-D-glutamyl-L-lysine + ADP + Phosphate + H+ | cytosol | 6.3.2.7 | QOL32952.1 | -
UDP-N-acetylmuramoyl-L-alanyl-D-glutamyl-L-lysine:alanyl-D-alanine | Ala-Ala + UDP-N-acetylmuramoyl-L-alanyl-gamma-D-glutamyl-L-lysine + ATP → ADP + Phosphate + H+ + UDPMurAc(oyl-L-Ala-D-gamma-Glu-L-Lys-D-Ala-D-Ala) | cytosol | 6.3.2.10 | QOL32953.1 | -
UDPMurAc(oyl-L-Ala-D-gamma-Glu-L-Lys-D-Ala-D-Ala):undecaprenyl-phosphate phospho-N-acetylmuramoyl-pentapeptide-transferase | Undecaprenylphosphate + UDPMurAc(oyl-L-Ala-D-gamma-Glu-L-Lys-D-Ala-D-Ala) ⇌ MurAc(oyl-L-Ala-D-gamma-Glu-L-Lys-D-Ala-D-Ala)-diphospho- undecaprenol + UMP | cytosol | 2.7.8.13 | QOL32954.1 | -
UDP-N-acetylmuramoyl-L-alanyl-gamma-D-glutamyl-meso-2,6-diaminopimeloyl-D-alanyl-D-alanine:undecaprenyl-phosphate phospho-N-acetylmuramoyl-pentapeptide-transferase | UDP-N-acetylmuramoyl-L-alanyl-D-glutamyl-6-carboxy-L-lysyl-D-alanyl- D-alanine + Undecaprenylphosphate ⇌ UMP + Undecaprenyl-diphospho-N-acetylmuramoyl-L-alanyl-D-glutamyl-meso-2-6-diaminopimeloyl-D-alanyl-D-alanine | cytosol | 2.7.8.13 | QOL32954.1 | -
UDP-N-acetyl-D-glucosamine:undecaprenyl-diphospho-N-acetylmuramoyl-L-alanyl-gamma-D-glutamyl-meso-2,6-diaminopimeloyl-D-alanyl-D-alanine 4-beta-N-acetylglucosaminlytransferase | UDP-N-acetylglucosamine + Undecaprenyl-diphospho-N-acetylmuramoyl-L-alanyl-D-glutamyl-meso-2-6-diaminopimeloyl-D-alanyl-D-alanine ⇌ UDP + Undecaprenyl-diphospho-N-acetylmuramoyl--N-acetylglucosamine-L-ala-D-glu-meso-2-6-diaminopimeloyl-D-ala-D-ala | cytosol | 2.4.1.227 | QOL32957.1 | -
UDP-N-acetyl-D-glucosamine:N-acetyl-alpha-D-muramyl(oyl-L-Ala-gamma-D-Glu-L-Lys-D-Ala-D-Ala)-diphosphoundecaprenol 4-beta-N-acetylglucosaminlytransferase | UDP-N-acetylglucosamine + MurAc(oyl-L-Ala-D-gamma-Glu-L-Lys-D-Ala-D-Ala)-diphospho- undecaprenol ⇌ UDP + Undecaprenyl-diphospho-N-acetylmuramoyl-(N-acetylglucosamine)-L-alanyl-gamma-D-glutamyl-L-lysyl-D-alanyl-D-alanine | cytosol | 2.4.1.227 | QOL32957.1 | -
Undecaprenyl-diphospho-N-acetylmuramoyl-(N-acetylglucosamine)-L-alanyl-gamma-D-glutamyl-L-lysyl-D-alanyl-D-alanine:ammonia ligase (ADP-forming) | Undecaprenyl-diphospho-N-acetylmuramoyl-(N-acetylglucosamine)-L-alanyl-gamma-D-glutamyl-L-lysyl-D-alanyl-D-alanine + ATP + NH3 → Undecaprenyl-diphospho-N-acetylmuramoyl-(N-acetylglucosamine)-L-alanyl-D-isoglutaminyl-L-lysyl-D-alanyl-D-alanine + ADP + Phosphate + H+ | cytosol | 6.3.5.- | QOL32935.1 or QOL31574.1 | -
Undecaprenyl-diphosphate phosphohydrolase | H2O + Bactoprenyl diphosphate → Phosphate + 2 H+ + Undecaprenylphosphate | cytosol | 3.6.1.27 | QOL31304.1 | -

Genes: QOL32957.1, QOL32954.1, QOL32952.1, QOL32935.1, QOL31574.1, QOL32953.1, QOL31304.1